1008457.3 (emmamglass/ProbioticsAndWomensHealth): Ether lipid metabolism
Organism: Myroides injenensis M09-0166
3 reactions and 2 genes.
The model file names no subsystems; reactions are grouped by the subsystem or pathway that their identifiers have in BiGG, VMH, KEGG or MetaCyc, so a group may be only a fragment of its pathway.
The model names genes by KEGG entries, such as myr:MYRA21_0324. These are probably homologs, not this organism's own genes.

1. Plasmenylethanolamine ethanolamine phosphohydrolase, EC 3.1.4.3
   Plasmenylethanolamine + H2O <-> 1-Alkenyl-2-acylglycerol + H+ + Phosphoethanolamine  (cytosol)
   Genes: myr:MYRA21_0324

2. Plasmanylcholine 2-acylhydrolase, EC 3.1.1.4
   1-Radyl-2-acyl-sn-glycero-3-phosphocholine + H2O <-> 1-Alkyl-sn-glycero-3-phosphocholine + Carboxylic acid + H+  (cytosol)
   Genes: myr:MYRA21_2988

3. Plasmenylethanolamine 2-acylhydrolase, EC 3.1.1.4
   H2O + Plasmenylethanolamine <-> 1-Alkenylglycerophosphoethanolamine + Carboxylic acid + H+  (cytosol)
   Genes: myr:MYRA21_2988

Genes: myr:MYRA21_0324, myr:MYRA21_2988